One subsystem of AGORA2 Moraxella catarrhalis 25240, a genome-scale metabolic model of Moraxella catarrhalis 25240, version 2.01: 4 reactions and 4 genes.
Reactions are grouped by the subsystem they have in other AGORA2 strains.

1. (S)-3-Hydroxybutanoyl-coa[c] 3-epimerase, EC 5.1.2.3
   (S)-3-hydroxybutanoyl-CoA(4-) ⇌ (R)-3-hydroxybutanoyl-CoA(4-)  (cytoplasm)
   Genes: Moraxella_catarrhalis_25240__.RAST.CDS.1994

2. acyl-CoA dehydrogenase (butanoyl-CoA), EC 1.3.8.1
   crotonoyl-CoA(4-) + H+ + NADH ⇌ Butanoyl-CoA + NAD+  (cytoplasm)
   Genes: Moraxella_catarrhalis_25240__.RAST.CDS.46

3. (S,S)-Butane-2,3-diol:NAD+ oxidoreductase, EC 1.1.1.76
   (S,S)-2,3-Butanediol + NAD+ ⇌ (S)-Acetoin + H+ + NADH  (cytoplasm)
   Genes: Moraxella_catarrhalis_25240__.RAST.CDS.335

4. succinate-semialdehyde dehydrogenase (NADP), reversible, EC 1.2.1.16
   H2O + NADP+ + Succinic semialdehyde ⇌ 2 H+ + NADPH + Succinate  (cytoplasm)
   Genes: Moraxella_catarrhalis_25240__.RAST.CDS.1270

Genes: Moraxella_catarrhalis_25240__.RAST.CDS.1994, Moraxella_catarrhalis_25240__.RAST.CDS.46, Moraxella_catarrhalis_25240__.RAST.CDS.335, Moraxella_catarrhalis_25240__.RAST.CDS.1270

Subsystem: Butanoate metabolism